Pathway: Metabolic pathways - Nostoc sp. PCC 7524 (part 3 of 7)
KEGG pathway nop01100
Organism: Nostoc sp. PCC 7524 (Prokaryotes > Bacteria > Cyanobacteriota > Nostoc)
Projected from a reference pathway through KEGG orthologs, so not all of it need apply to this organism.

## Lipoic acid biosynthesis, plants and bacteria, octanoyl-ACP => dihydrolipoyl-E2/H (module M00881, complete in this genome)
2. [Lipoyl-carrier protein E2]-N6-octanoyl-L-lysine <=> Enzyme N6-(dihydrolipoyl)lysine. [Lipoyl-carrier protein E2]-N6-octanoyl-L-lysine + [Fe-S] cluster scaffold protein carrying a [4Fe-4S]2+ cluster + 2 S-Adenosyl-L-methionine + 2 Reduced [2Fe-2S] ferredoxin + 8 H+ <=> Enzyme N6-(dihydrolipoyl)lysine + [Fe-S] cluster scaffold protein + 2 Hydrogen sulfide + 4 Fe2+ + 2 L-Methionine + 2 5'-Deoxyadenosine + 2 Oxidized [2Fe-2S] ferredoxin (R12423, EC 2.8.1.8). Catalysed by lipoyl synthase: Nos7524_0329, Nos7524_3688.
3. From the substrate of step 1: Octanoyl-[acp] <=> [Glycine cleavage system H]-N6-octanoyl-L-lysine. Octanoyl-[acp] + Glycine cleavage system H <=> [Glycine cleavage system H]-N6-octanoyl-L-lysine + Acyl-carrier protein (R12428, EC 2.3.1.181). Catalysed by lipoyl(octanoyl) transferase: Nos7524_1105.
4. [Glycine cleavage system H]-N6-octanoyl-L-lysine <=> Dihydrolipoylprotein. [Glycine cleavage system H]-N6-octanoyl-L-lysine + [Fe-S] cluster scaffold protein carrying a [4Fe-4S]2+ cluster + 2 S-Adenosyl-L-methionine + 2 Reduced [2Fe-2S] ferredoxin + 8 H+ <=> Dihydrolipoylprotein + [Fe-S] cluster scaffold protein + 2 Hydrogen sulfide + 4 Fe2+ + 2 L-Methionine + 2 5'-Deoxyadenosine + 2 Oxidized [2Fe-2S] ferredoxin (R12424, EC 2.8.1.8). Catalysed by lipoyl synthase: Nos7524_0329, Nos7524_3688.

## Zeaxanthin biosynthesis, lycopene => beta-carotene => zeaxanthin (module M01045, complete in this genome)
1. Lycopene <=> gamma-Carotene (R05341, EC 5.5.1.19). Catalysed by lycopene cyclase CruA: Nos7524_4384; lycopene cyclase CruP: Nos7524_2134.
2. gamma-Carotene <=> beta-Carotene (R03824, EC 5.5.1.19). Catalysed by lycopene cyclase CruA: Nos7524_4384; lycopene cyclase CruP: Nos7524_2134.
3. beta-Carotene => beta-Cryptoxanthin. beta-Carotene + 2 Reduced ferredoxin + H+ + Oxygen <=> beta-Cryptoxanthin + 2 Oxidized ferredoxin + H2O (R07558, EC 1.14.13.-). Catalysed by beta-carotene hydroxylase: Nos7524_2526.
4. beta-Cryptoxanthin => Zeaxanthin. beta-Cryptoxanthin + 2 Reduced ferredoxin + H+ + Oxygen <=> Zeaxanthin + 2 Oxidized ferredoxin + H2O (R07559, EC 1.14.13.-). Catalysed by beta-carotene hydroxylase: Nos7524_2526.

## C10-C20 isoprenoid biosynthesis, bacteria (module M00364, complete in this genome)
1. Dimethylallyl diphosphate + Isopentenyl diphosphate <=> Geranyl diphosphate. Dimethylallyl diphosphate + Isopentenyl diphosphate <=> Diphosphate + Geranyl diphosphate (R01658, EC 2.5.1.1). Catalysed by geranylgeranyl diphosphate synthase, type II: Nos7524_3745.
2. Geranyl diphosphate + Isopentenyl diphosphate <=> trans,trans-Farnesyl diphosphate. Geranyl diphosphate + Isopentenyl diphosphate <=> Diphosphate + trans,trans-Farnesyl diphosphate (R02003, EC 2.5.1.10). Catalysed by geranylgeranyl diphosphate synthase, type II: Nos7524_3745.
3. trans,trans-Farnesyl diphosphate + Isopentenyl diphosphate <=> Geranylgeranyl diphosphate. trans,trans-Farnesyl diphosphate + Isopentenyl diphosphate <=> Diphosphate + Geranylgeranyl diphosphate (R02061, EC 2.5.1.29). Catalysed by geranylgeranyl diphosphate synthase, type II: Nos7524_3745.

## Proline biosynthesis, glutamate => proline (module M00015, complete in this genome)
1. L-Glutamate <=> L-Glutamyl 5-phosphate. ATP + L-Glutamate <=> ADP + L-Glutamyl 5-phosphate (R00239, EC 2.7.2.11). Catalysed by glutamate 5-kinase: Nos7524_4374.
2. L-Glutamyl 5-phosphate <=> L-Glutamate 5-semialdehyde. L-Glutamate 5-semialdehyde + Orthophosphate + NADP+ <=> L-Glutamyl 5-phosphate + NADPH + H+ (R03313, EC 1.2.1.41). Catalysed by glutamate-5-semialdehyde dehydrogenase: Nos7524_0672, Nos7524_4766.
3. L-Glutamate 5-semialdehyde <=> (S)-1-Pyrroline-5-carboxylate. L-Glutamate 5-semialdehyde <=> (S)-1-Pyrroline-5-carboxylate + H2O (R03314). Non-enzymatic.
4. (S)-1-Pyrroline-5-carboxylate <=> L-Proline. L-Proline + NADP+ <=> (S)-1-Pyrroline-5-carboxylate + NADPH + H+ (R01251, EC 1.5.1.2). Catalysed by pyrroline-5-carboxylate reductase: Nos7524_3453.

## Acylglycerol degradation (module M00098, complete in this genome)
1. Triacylglycerol <=> 1,2-Diacyl-sn-glycerol. Triacylglycerol + H2O <=> 1,2-Diacyl-sn-glycerol + Fatty acid (R02250, EC 3.1.1.3). Catalysed by triacylglycerol lipase: Nos7524_3055.
2. 1,2-Diacyl-sn-glycerol <=> 1-Acylglycerol. 1,2-Diacyl-sn-glycerol + H2O <=> 1-Acylglycerol + Fatty acid (R02687, EC 3.1.1.3). Catalysed by triacylglycerol lipase: Nos7524_3055.
3. 1-Acylglycerol <=> Glycerol. 1-Acylglycerol + H2O <=> Glycerol + Fatty acid (R01351, EC 3.1.1.23). Catalysed by acylglycerol lipase: Nos7524_0116.

## Sulfoquinovosyldiacylglycerol (SQDG) biosynthesis, glucose-1P => SQDG (module M01048, complete in this genome)
1. D-Glucose 1-phosphate <=> UDP-glucose. Reaction R00289 (Nos7524_3356), as in step 1 of module M00854.
2. UDP-glucose <=> UDP-6-sulfoquinovose. UDP-glucose + Sulfite <=> UDP-6-sulfoquinovose + H2O (R05775, EC 3.13.1.1). Catalysed by UDP-sulfoquinovose synthase: Nos7524_0168.
3. UDP-6-sulfoquinovose + 1,2-Diacyl-sn-glycerol <=> Sulfoquinovosyldiacylglycerol. UDP-6-sulfoquinovose + 1,2-Diacyl-sn-glycerol <=> Sulfoquinovosyldiacylglycerol + UDP (R06867). Catalysed by sulfoquinovosyltransferase: Nos7524_0169.

## GDP-Man biosynthesis, Fru-6P => GDP-Man (module M01000, complete in this genome)
1. D-Fructose 6-phosphate <=> D-Mannose 6-phosphate. D-Mannose 6-phosphate <=> D-Fructose 6-phosphate (R00772, EC 5.3.1.8). Catalysed by mannose-6-phosphate isomerase: Nos7524_1002, Nos7524_2482, Nos7524_4223.
2. D-Mannose 6-phosphate <=> D-Mannose 1-phosphate (R01818, EC 5.4.2.8). Catalysed by mannose-1-phosphate guanylyltransferase / phosphomannomutase: Nos7524_2452.
3. D-Mannose 1-phosphate <=> GDP-mannose. GTP + D-Mannose 1-phosphate <=> Diphosphate + GDP-mannose (R00885, EC 2.7.7.13). Catalysed by mannose-1-phosphate guanylyltransferase: Nos7524_0877; mannose-1-phosphate guanylyltransferase / phosphomannomutase: Nos7524_2452.

## Cysteine biosynthesis, serine => cysteine (module M00021, complete in this genome)
1. L-Serine <=> O-Acetyl-L-serine. L-Serine + Acetyl-CoA <=> O-Acetyl-L-serine + CoA (R00586, EC 2.3.1.30). Catalysed by serine O-acetyltransferase: Nos7524_1312, Nos7524_5254.
2. O-Acetyl-L-serine + Hydrogen sulfide <=> L-Cysteine. O-Acetyl-L-serine + Hydrogen sulfide <=> L-Cysteine + Acetate (R00897, EC 2.5.1.47). Catalysed by cysteine synthase: Nos7524_0034, Nos7524_0457, Nos7524_4661.

## Assimilatory nitrate reduction, nitrate => ammonia (module M00531, complete in this genome)
1. Nitrate <=> Nitrite. Nitrite + H2O + 2 Oxidized ferredoxin <=> Nitrate + 2 Reduced ferredoxin (R00791, EC 1.7.7.2). Catalysed by ferredoxin-nitrate reductase: Nos7524_4338.
2. Nitrite <=> Ammonia. Ammonia + 2 H2O + 6 Oxidized ferredoxin <=> Nitrite + 6 Reduced ferredoxin + 6 H+ (R00790, EC 1.7.7.1). Catalysed by ferredoxin-nitrite reductase: Nos7524_1864, Nos7524_4343.

## CAM (Crassulacean acid metabolism), dark (module M00168, complete in this genome)
1. Phosphoenolpyruvate + CO2 <=> Oxaloacetate. Orthophosphate + Oxaloacetate <=> H2O + Phosphoenolpyruvate + CO2 (R00345, EC 4.1.1.31). Catalysed by phosphoenolpyruvate carboxylase: Nos7524_2549.
2. Oxaloacetate <=> (S)-Malate. (S)-Malate + NAD+ <=> Oxaloacetate + NADH + H+ (R00342, EC 1.1.1.37). Catalysed by malate dehydrogenase: Nos7524_4278.

## Proline degradation, proline => glutamate (module M00970, complete in this genome)
1. L-Proline <=> (S)-1-Pyrroline-5-carboxylate. L-Proline + Quinone <=> (S)-1-Pyrroline-5-carboxylate + Hydroquinone (R01253, EC 1.5.5.2). Catalysed by RHH-type transcriptional regulator, proline utilization regulon repressor / proline dehydrogenase / delta 1-pyrroline-5-carboxylate dehydrogenase: Nos7524_4187.
2. (S)-1-Pyrroline-5-carboxylate <=> L-Glutamate 5-semialdehyde. L-Glutamate 5-semialdehyde <=> (S)-1-Pyrroline-5-carboxylate + H2O (R03314). Non-enzymatic.
3. L-Glutamate 5-semialdehyde <=> L-Glutamate. L-Glutamate 5-semialdehyde + NADP+ + H2O <=> L-Glutamate + NADPH + H+ (R13148, EC 1.2.1.88). Catalysed by RHH-type transcriptional regulator, proline utilization regulon repressor / proline dehydrogenase / delta 1-pyrroline-5-carboxylate dehydrogenase: Nos7524_4187.

## GDP-L-Fuc biosynthesis, GDP-Man => GDP-L-Fuc (module M01016, complete in this genome)
1. GDP-mannose <=> GDP-4-dehydro-6-deoxy-D-mannose. GDP-mannose <=> GDP-4-dehydro-6-deoxy-D-mannose + H2O (R00888, EC 4.2.1.47). Catalysed by GDPmannose 4,6-dehydratase: Nos7524_3961, Nos7524_4898.
2. GDP-4-dehydro-6-deoxy-D-mannose <=> GDP-L-fucose. GDP-L-fucose + NADP+ <=> GDP-4-dehydro-6-deoxy-D-mannose + NADPH + H+ (R05692, EC 1.1.1.271). Catalysed by GDP-L-fucose synthase: Nos7524_4899.

## Cobalamin biosynthesis, anaerobic, uroporphyrinogen III => sirohydrochlorin => cobyrinate a,c-diamide (module M00924, partly present)
1. Uroporphyrinogen III <=> Precorrin 2. 2 S-Adenosyl-L-methionine + Uroporphyrinogen III <=> 2 S-Adenosyl-L-homocysteine + Precorrin 2 (R03194, EC 2.1.1.107). Catalysed by uroporphyrin-III C-methyltransferase: Nos7524_4159; uroporphyrinogen III methyltransferase / synthase: Nos7524_4367.
2. Precorrin 2 <=> Sirohydrochlorin. Reaction R03947. No gene is listed for this step.
3. Sirohydrochlorin <=> Cobalt-sirohydrochlorin. Sirohydrochlorin + Cobalt ion <=> Cobalt-sirohydrochlorin + 2 H+ (R05807, EC 4.99.1.3). Catalysed by sirohydrochlorin cobaltochelatase: Nos7524_4158.
4. Cobalt-sirohydrochlorin <=> Cobalt-factor III. Cobalt-sirohydrochlorin + S-Adenosyl-L-methionine <=> Cobalt-factor III + S-Adenosyl-L-homocysteine (R05808, EC 2.1.1.151). Catalysed by precorrin-2/cobalt-factor-2 C20-methyltransferase: Nos7524_1865.
5. Cobalt-factor III <=> Cobalt-precorrin 4. S-Adenosyl-L-methionine + Cobalt-factor III + Reduced acceptor <=> S-Adenosyl-L-homocysteine + Cobalt-precorrin 4 + Acceptor (R11580, EC 2.1.1.272). Catalysed by cobalt-precorrin 5A hydrolase / cobalt-factor III methyltransferase / precorrin-3B C17-methyltransferase: Nos7524_1869.
6. Cobalt-precorrin 4 <=> Cobalt-precorrin 5A. Cobalt-precorrin 4 + S-Adenosyl-L-methionine <=> Cobalt-precorrin 5A + S-Adenosyl-L-homocysteine (R05810, EC 2.1.1.271). Catalysed by precorrin-4/cobalt-precorrin-4 C11-methyltransferase: Nos7524_1813.
7. Cobalt-precorrin 5A <=> Cobalt-precorrin 5B. Cobalt-precorrin 5A + H2O <=> Cobalt-precorrin 5B + Acetaldehyde (R07772, EC 3.7.1.12). Catalysed by cobalt-precorrin 5A hydrolase: Nos7524_2265; cobalt-precorrin 5A hydrolase / cobalt-factor III methyltransferase / precorrin-3B C17-methyltransferase: Nos7524_1869.
8. Cobalt-precorrin 5B <=> Cobalt-precorrin 6. Cobalt-precorrin 5B + S-Adenosyl-L-methionine <=> Cobalt-precorrin 6 + S-Adenosyl-L-homocysteine (R07773, EC 2.1.1.195). Catalysed by cobalt-precorrin-5B (C1)-methyltransferase: Nos7524_1491.
9. Cobalt-precorrin 6 <=> Cobalt-dihydro-precorrin 6. Cobalt-precorrin 6 + NADH + H+ <=> Cobalt-dihydro-precorrin 6 + NAD+ (R05812, EC 1.3.1.106). Catalysed by precorrin-6A/cobalt-precorrin-6A reductase: Nos7524_1859.
10. Cobalt-dihydro-precorrin 6 <=> Cobalt-precorrin 7. Cobalt-dihydro-precorrin 6 + S-Adenosyl-L-methionine <=> Cobalt-precorrin 7 + S-Adenosyl-L-homocysteine + CO2 (R07774, EC 2.1.1.196). Catalysed by precorrin-6B C5,15-methyltransferase / cobalt-precorrin-6B C5,C15-methyltransferase: Nos7524_1862; cobalt-precorrin-6B (C15)-methyltransferase: Nos7524_4601.
11. Cobalt-precorrin 7 <=> Cobalt-precorrin 8. Cobalt-precorrin 7 + S-Adenosyl-L-methionine <=> Cobalt-precorrin 8 + S-Adenosyl-L-homocysteine (R07775, EC 2.1.1.289). Catalysed by precorrin-6B C5,15-methyltransferase / cobalt-precorrin-6B C5,C15-methyltransferase: Nos7524_1862.
12. Cobalt-precorrin 8 <=> Cobyrinate (R05814, EC 5.4.99.60). Catalysed by precorrin-8X/cobalt-precorrin-8 methylmutase: Nos7524_1795, Nos7524_2281.
13. Cobyrinate <=> Cob(II)yrinate a,c diamide. Cobyrinate + 2 L-Glutamine + 2 ATP + 2 H2O <=> Cob(II)yrinate a,c diamide + 2 L-Glutamate + 2 ADP + 2 Orthophosphate (R05815, EC 6.3.5.11). Catalysed by cobyrinic acid a,c-diamide synthase: Nos7524_0673.

## Citrate cycle (TCA cycle, Krebs cycle) (module M00009, partly present)
1. Acetyl-CoA + Oxaloacetate <=> Citrate. Reaction R00351 (Nos7524_3721), as in step 1 of module M00010.
2. Citrate <=> Isocitrate. Reaction R01325 (Nos7524_4814), as in step 2 of module M00010. Then: Reaction R01900 (Nos7524_4814), as in step 2 of module M00010. Alternatively: Reaction R01324 (Nos7524_4814), as in step 2 of module M00010.
3. Isocitrate <=> 2-Oxoglutarate. Reaction R01899 (Nos7524_4053), as in step 3 of module M00010. Then: Reaction R00268 (Nos7524_4053), as in step 3 of module M00010. Alternatively: Reaction R00267 (Nos7524_4053), as in step 3 of module M00010.
4. 2-Oxoglutarate + Enzyme N6-(lipoyl)lysine => [Dihydrolipoyllysine-residue succinyltransferase] S-succinyldihydrolipoyllysine. Reaction R00621 then R03316 or R01700. No gene is listed for this step.
5. [Dihydrolipoyllysine-residue succinyltransferase] S-succinyldihydrolipoyllysine => Succinyl-CoA + Enzyme N6-(dihydrolipoyl)lysine. Reaction R02570. No gene is listed for this step.
6. Enzyme N6-(dihydrolipoyl)lysine <=> Enzyme N6-(lipoyl)lysine. Reaction R07618 (Nos7524_3529), as in step 4 of module M00307.
7. Succinyl-CoA <=> Succinate. ATP + Succinate + CoA <=> ADP + Orthophosphate + Succinyl-CoA (R00405, EC 6.2.1.5). Catalysed by succinyl-CoA synthetase alpha subunit: Nos7524_3931; succinyl-CoA synthetase beta subunit: Nos7524_3930.
8. Succinate <=> Fumarate. Quinone + Succinate <=> Hydroquinone + Fumarate (R02164, EC 1.3.5.1). Catalysed by succinate dehydrogenase flavoprotein subunit: Nos7524_5526; succinate dehydrogenase iron-sulfur subunit: Nos7524_3664; succinate dehydrogenase cytochrome b subunit: Nos7524_5026.
9. Fumarate <=> (S)-Malate. Reaction R01082. No gene is listed for this step.
10. (S)-Malate <=> Oxaloacetate. Reaction R00342 (Nos7524_4278), as in step 2 of module M00168.

## Tocopherol/tocotorienol biosynthesis, homogentisate + phytyl/geranylgeranyl-PP => tocopherol/tocotorienol (module M00112, partly present)
1. Phytyl diphosphate + Homogentisate <=> 2-Methyl-6-phytylquinol. Phytyl diphosphate + Homogentisate <=> 2-Methyl-6-phytylquinol + Diphosphate + CO2 (R07500, EC 2.5.1.115). Catalysed by homogentisate phytyltransferase / homogentisate geranylgeranyltransferase: Nos7524_4365.
2. 2-Methyl-6-phytylquinol <=> 2,3-Dimethyl-5-phytylquinol. Reaction R07501. No gene is listed for this step.
3. 2,3-Dimethyl-5-phytylquinol <=> gamma-Tocopherol (R07502, EC 5.5.1.24). Catalysed by tocopherol cyclase: Nos7524_3438.
4. gamma-Tocopherol <=> alpha-Tocopherol. S-Adenosyl-L-methionine + gamma-Tocopherol <=> S-Adenosyl-L-homocysteine + alpha-Tocopherol (R07236, EC 2.1.1.95). Catalysed by tocopherol O-methyltransferase: Nos7524_4363.
5. From the product of step 1: 2-Methyl-6-phytylquinol <=> delta-Tocopherol (R07503, EC 5.5.1.24). Catalysed by tocopherol cyclase: Nos7524_3438.
6. delta-Tocopherol <=> beta-Tocopherol. delta-Tocopherol + S-Adenosyl-L-methionine <=> beta-Tocopherol + S-Adenosyl-L-homocysteine (R07504, EC 2.1.1.95). Catalysed by tocopherol O-methyltransferase: Nos7524_4363.
7. From the substrate of step 1: Geranylgeranyl diphosphate + Homogentisate <=> 6-Geranylgeranyl-2-methylbenzene-1,4-diol. Geranylgeranyl diphosphate + Homogentisate <=> Diphosphate + 6-Geranylgeranyl-2-methylbenzene-1,4-diol + CO2 (R10708, EC 2.5.1.116). Catalysed by homogentisate phytyltransferase / homogentisate geranylgeranyltransferase: Nos7524_4365.
8. 6-Geranylgeranyl-2-methylbenzene-1,4-diol <=> 6-Geranylgeranyl-2,3-dimethylbenzene-1,4-diol. Reaction R10710. No gene is listed for this step.
9. 6-Geranylgeranyl-2,3-dimethylbenzene-1,4-diol <=> gamma-Tocotrienol. gamma-Tocotrienol <=> 6-Geranylgeranyl-2,3-dimethylbenzene-1,4-diol (R10624, EC 5.5.1.24). Catalysed by tocopherol cyclase: Nos7524_3438.
10. gamma-Tocotrienol <=> alpha-Tocotrienol. S-Adenosyl-L-methionine + gamma-Tocotrienol <=> S-Adenosyl-L-homocysteine + alpha-Tocotrienol (R10491, EC 2.1.1.95). Catalysed by tocopherol O-methyltransferase: Nos7524_4363.
11. From the product of step 7: 6-Geranylgeranyl-2-methylbenzene-1,4-diol <=> delta-Tocotrienol. delta-Tocotrienol <=> 6-Geranylgeranyl-2-methylbenzene-1,4-diol (R10623, EC 5.5.1.24). Catalysed by tocopherol cyclase: Nos7524_3438.
12. delta-Tocotrienol <=> beta-Tocotrienol. S-Adenosyl-L-methionine + delta-Tocotrienol <=> S-Adenosyl-L-homocysteine + beta-Tocotrienol (R10492, EC 2.1.1.95). Catalysed by tocopherol O-methyltransferase: Nos7524_4363.

## Tetrahydrofolate biosynthesis, GTP => THF (module M00126, partly present)
1. GTP <=> Formamidopyrimidine nucleoside triphosphate. Reaction R00428 (Nos7524_1259, Nos7524_4308), as in step 1 of module M00988.
2. Formamidopyrimidine nucleoside triphosphate <=> 2,5-Diaminopyrimidine nucleoside triphosphate. Reaction R05046 (Nos7524_1259, Nos7524_4308), as in step 2 of module M00988.
3. 2,5-Diaminopyrimidine nucleoside triphosphate <=> 2,5-Diamino-6-(5'-triphosphoryl-3',4'-trihydroxy-2'-oxopentyl)-amino-4-oxopyrimidine. Reaction R05048 (Nos7524_1259, Nos7524_4308), as in step 3 of module M00988.
4. 2,5-Diamino-6-(5'-triphosphoryl-3',4'-trihydroxy-2'-oxopentyl)-amino-4-oxopyrimidine <=> 7,8-Dihydroneopterin 3'-triphosphate. Reaction R04639 (Nos7524_1259, Nos7524_4308), as in step 4 of module M00988.
5. 7,8-Dihydroneopterin 3'-triphosphate <=> Dihydroneopterin phosphate. Reaction R04638. No gene is listed for this step.
6. Dihydroneopterin phosphate <=> 7,8-Dihydroneopterin. Reaction R04621. No gene is listed for this step.
* Alternative to steps 5-6: 7,8-Dihydroneopterin 3'-triphosphate <=> 7,8-Dihydroneopterin. 7,8-Dihydroneopterin 3'-triphosphate + 3 H2O <=> 7,8-Dihydroneopterin + 3 Orthophosphate (R04620, EC 3.1.3.1). Catalysed by alkaline phosphatase: Nos7524_0294; alkaline phosphatase D: Nos7524_3174, Nos7524_3366, Nos7524_3523, Nos7524_3751.
7. 7,8-Dihydroneopterin <=> 6-(Hydroxymethyl)-7,8-dihydropterin. 7,8-Dihydroneopterin <=> Glycolaldehyde + 6-(Hydroxymethyl)-7,8-dihydropterin (R03504, EC 4.1.2.25). Catalysed by 7,8-dihydroneopterin aldolase/epimerase/oxygenase: Nos7524_1636.
8. 6-(Hydroxymethyl)-7,8-dihydropterin <=> 6-Hydroxymethyl-7,8-dihydropterin diphosphate. ATP + 6-(Hydroxymethyl)-7,8-dihydropterin <=> AMP + 6-Hydroxymethyl-7,8-dihydropterin diphosphate (R03503, EC 2.7.6.3). Catalysed by 2-amino-4-hydroxy-6-hydroxymethyldihydropteridine diphosphokinase: Nos7524_0393.
9. From the product of step 7: 6-(Hydroxymethyl)-7,8-dihydropterin <=> Dihydropteroate. 6-(Hydroxymethyl)-7,8-dihydropterin + 4-Aminobenzoate <=> Dihydropteroate + H2O (R03066, EC 2.5.1.15). Catalysed by dihydropteroate synthase: Nos7524_5142.
10. From the product of step 8: 6-Hydroxymethyl-7,8-dihydropterin diphosphate <=> Dihydropteroate. 6-Hydroxymethyl-7,8-dihydropterin diphosphate + 4-Aminobenzoate <=> Diphosphate + Dihydropteroate (R03067, EC 2.5.1.15). Catalysed by dihydropteroate synthase: Nos7524_5142.
11. Dihydropteroate <=> Dihydrofolate. ATP + Dihydropteroate + L-Glutamate <=> ADP + Orthophosphate + Dihydrofolate (R02237, EC 6.3.2.12, 6.3.2.17). Catalysed by dihydrofolate synthase / folylpolyglutamate synthase: Nos7524_4321.
12. Dihydrofolate <=> Tetrahydrofolate. Reaction R00936 or R00939. No gene is listed for this step.

## Valine/isoleucine biosynthesis, pyruvate => valine / 2-oxobutanoate => isoleucine (module M00019, partly present)
1. Pyruvate <=> (S)-2-Acetolactate. (S)-2-Acetolactate + CO2 <=> 2 Pyruvate (R00226, EC 2.2.1.6). Catalysed by acetolactate synthase I/II/III large subunit: Nos7524_3135, Nos7524_4439; acetolactate synthase I/III small subunit: Nos7524_2749.
2. (S)-2-Acetolactate <=> 3-Hydroxy-3-methyl-2-oxobutanoic acid (R05071, EC 1.1.1.86). Catalysed by ketol-acid reductoisomerase: Nos7524_2042.
3. 3-Hydroxy-3-methyl-2-oxobutanoic acid => (R)-2,3-Dihydroxy-3-methylbutanoate. (R)-2,3-Dihydroxy-3-methylbutanoate + NADP+ <=> 3-Hydroxy-3-methyl-2-oxobutanoic acid + NADPH + H+ (R04440, EC 1.1.1.86). Catalysed by ketol-acid reductoisomerase: Nos7524_2042.
* Alternative to steps 2-3: (S)-2-Acetolactate => (R)-2,3-Dihydroxy-3-methylbutanoate. (R)-2,3-Dihydroxy-3-methylbutanoate + NADP+ <=> (S)-2-Acetolactate + NADPH + H+ (R04439, EC 1.1.1.86). Catalysed by ketol-acid reductoisomerase: Nos7524_2042.
4. (R)-2,3-Dihydroxy-3-methylbutanoate <=> 3-Methyl-2-oxobutanoic acid. (R)-2,3-Dihydroxy-3-methylbutanoate <=> 3-Methyl-2-oxobutanoic acid + H2O (R04441, EC 4.2.1.9). Catalysed by dihydroxy-acid dehydratase: Nos7524_4991.
5. 3-Methyl-2-oxobutanoic acid <=> L-Valine. Reaction R01214. No gene is listed for this step.
6. New starting compound: 2-Oxobutanoate <=> (S)-2-Aceto-2-hydroxybutanoate. Pyruvate + 2-Oxobutanoate <=> (S)-2-Aceto-2-hydroxybutanoate + CO2 (R08648, EC 2.2.1.6). Catalysed by acetolactate synthase I/II/III large subunit: Nos7524_3135, Nos7524_4439; acetolactate synthase I/III small subunit: Nos7524_2749.
7. (S)-2-Aceto-2-hydroxybutanoate <=> (R)-3-Hydroxy-3-methyl-2-oxopentanoate (R05069, EC 1.1.1.86). Catalysed by ketol-acid reductoisomerase: Nos7524_2042.
8. (R)-3-Hydroxy-3-methyl-2-oxopentanoate => (R)-2,3-Dihydroxy-3-methylpentanoate. (R)-2,3-Dihydroxy-3-methylpentanoate + NADP+ <=> (R)-3-Hydroxy-3-methyl-2-oxopentanoate + NADPH + H+ (R05068, EC 1.1.1.86). Catalysed by ketol-acid reductoisomerase: Nos7524_2042.
9. (R)-2,3-Dihydroxy-3-methylpentanoate <=> (S)-3-Methyl-2-oxopentanoic acid. (R)-2,3-Dihydroxy-3-methylpentanoate <=> (S)-3-Methyl-2-oxopentanoic acid + H2O (R05070, EC 4.2.1.9). Catalysed by dihydroxy-acid dehydratase: Nos7524_4991.
10. (S)-3-Methyl-2-oxopentanoic acid <=> L-Isoleucine. Reaction R02199. No gene is listed for this step.

## Histidine biosynthesis, PRPP => histidine (module M00026, partly present)
1. 5-Phospho-alpha-D-ribose 1-diphosphate <=> 1-(5-Phospho-D-ribosyl)-ATP. 1-(5-Phospho-D-ribosyl)-ATP + Diphosphate <=> ATP + 5-Phospho-alpha-D-ribose 1-diphosphate (R01071, EC 2.4.2.17). Catalysed by ATP phosphoribosyltransferase: Nos7524_3036; ATP phosphoribosyltransferase regulatory subunit: Nos7524_0349.
2. 1-(5-Phospho-D-ribosyl)-ATP <=> Phosphoribosyl-AMP. 1-(5-Phospho-D-ribosyl)-ATP + H2O <=> Phosphoribosyl-AMP + Diphosphate (R04035, EC 3.6.1.31). Catalysed by phosphoribosyl-AMP cyclohydrolase / phosphoribosyl-ATP pyrophosphohydrolase: Nos7524_2614.
3. Phosphoribosyl-AMP <=> 5-(5-Phospho-D-ribosylaminoformimino)-1-(5-phosphoribosyl)-imidazole-4-carboxamide. Phosphoribosyl-AMP + H2O <=> 5-(5-Phospho-D-ribosylaminoformimino)-1-(5-phosphoribosyl)-imidazole-4-carboxamide (R04037, EC 3.5.4.19). Catalysed by phosphoribosyl-AMP cyclohydrolase: Nos7524_1260; phosphoribosyl-AMP cyclohydrolase / phosphoribosyl-ATP pyrophosphohydrolase: Nos7524_2614.
4. 5-(5-Phospho-D-ribosylaminoformimino)-1-(5-phosphoribosyl)-imidazole-4-carboxamide <=> N-(5'-Phospho-D-1'-ribulosylformimino)-5-amino-1-(5''-phospho-D-ribosyl)-4-imidazolecarboxamide (R04640, EC 5.3.1.16). Catalysed by phosphoribosylformimino-5-aminoimidazole carboxamide ribotide isomerase: Nos7524_2053.
5. N-(5'-Phospho-D-1'-ribulosylformimino)-5-amino-1-(5''-phospho-D-ribosyl)-4-imidazolecarboxamide <=> D-erythro-1-(Imidazol-4-yl)glycerol 3-phosphate. N-(5'-Phospho-D-1'-ribulosylformimino)-5-amino-1-(5''-phospho-D-ribosyl)-4-imidazolecarboxamide + L-Glutamine <=> D-erythro-1-(Imidazol-4-yl)glycerol 3-phosphate + 1-(5'-Phosphoribosyl)-5-amino-4-imidazolecarboxamide + L-Glutamate (R04558, EC 4.3.2.10). Catalysed by imidazole glycerol-phosphate synthase subunit HisF: Nos7524_0076; imidazole glycerol-phosphate synthase subunit HisH: Nos7524_1301.
6. D-erythro-1-(Imidazol-4-yl)glycerol 3-phosphate <=> 3-(Imidazol-4-yl)-2-oxopropyl phosphate. D-erythro-1-(Imidazol-4-yl)glycerol 3-phosphate <=> 3-(Imidazol-4-yl)-2-oxopropyl phosphate + H2O (R03457, EC 4.2.1.19). Catalysed by imidazoleglycerol-phosphate dehydratase: Nos7524_5137.
7. 3-(Imidazol-4-yl)-2-oxopropyl phosphate <=> L-Histidinol phosphate. L-Histidinol phosphate + 2-Oxoglutarate <=> 3-(Imidazol-4-yl)-2-oxopropyl phosphate + L-Glutamate (R03243, EC 2.6.1.9). Catalysed by histidinol-phosphate aminotransferase: Nos7524_2289, Nos7524_5477.
8. L-Histidinol phosphate <=> L-Histidinol. Reaction R03013. No gene is listed for this step.
9. L-Histidinol <=> L-Histidinal. L-Histidinol + NAD+ <=> L-Histidinal + NADH + H+ (R03012, EC 1.1.1.23). Catalysed by histidinol dehydrogenase: Nos7524_2652, Nos7524_2831.
10. L-Histidinal <=> L-Histidine. L-Histidinal + H2O + NAD+ <=> L-Histidine + NADH + H+ (R01163, EC 1.1.1.23). Catalysed by histidinol dehydrogenase: Nos7524_2652, Nos7524_2831.

## Photorespiration (module M00532, partly present)
1. D-Ribulose 1,5-bisphosphate <=> 2-Phosphoglycolate + 3-Phospho-D-glycerate. D-Ribulose 1,5-bisphosphate + Oxygen <=> 3-Phospho-D-glycerate + 2-Phosphoglycolate (R03140, EC 4.1.1.39). Catalysed by ribulose-bisphosphate carboxylase large chain: Nos7524_1120; ribulose-bisphosphate carboxylase small chain: Nos7524_1122.
2. 2-Phosphoglycolate <=> Glycolate. 2-Phosphoglycolate + H2O <=> Glycolate + Orthophosphate (R01334, EC 3.1.3.18). Catalysed by phosphoglycolate phosphatase: Nos7524_4402, Nos7524_5364.
3. Glycolate + Oxygen <=> Glyoxylate + Hydrogen peroxide (R00475, EC 1.1.3.15). Catalysed by glycolate dehydrogenase FAD-linked subunit: Nos7524_2728; glycolate dehydrogenase FAD-binding subunit: Nos7524_0758; glycolate dehydrogenase iron-sulfur subunit: Nos7524_0757.
4. Hydrogen peroxide => Oxygen. Reaction R00009. No gene is listed for this step.
5. From the product of step 3: Glyoxylate + L-Glutamate <=> 2-Oxoglutarate + Glycine. Glycine + 2-Oxoglutarate <=> Glyoxylate + L-Glutamate (R00372, EC 2.6.1.44). Catalysed by alanine-glyoxylate transaminase / serine-glyoxylate transaminase / serine-pyruvate transaminase: Nos7524_0255.
* Alternative to step 5: Glyoxylate <=> Glycine. L-Alanine + Glyoxylate <=> Pyruvate + Glycine (R00369, EC 2.6.1.44). Catalysed by alanine-glyoxylate transaminase / serine-glyoxylate transaminase / serine-pyruvate transaminase: Nos7524_0255.
6. Glycine <=> L-Serine. 5,10-Methylenetetrahydrofolate + Glycine + H2O <=> Tetrahydrofolate + L-Serine (R00945, EC 2.1.2.1). Catalysed by glycine hydroxymethyltransferase: Nos7524_0199.
7. L-Serine + Glyoxylate <=> Hydroxypyruvate + Glycine (R00588, EC 2.6.1.45). Catalysed by alanine-glyoxylate transaminase / serine-glyoxylate transaminase / serine-pyruvate transaminase: Nos7524_0255.
8. Hydroxypyruvate <=> D-Glycerate. Reaction R01388 or R01392. No gene is listed for this step.
9. D-Glycerate <=> 3-Phospho-D-glycerate. ATP + D-Glycerate <=> ADP + 3-Phospho-D-glycerate (R01514, EC 2.7.1.31). Catalysed by D-glycerate 3-kinase: Nos7524_3795.
10. From the product of step 7: Glycine <=> Ammonia. Reaction R01221 (Nos7524_0944, Nos7524_3529, Nos7524_0942, Nos7524_0943), as in step 4 of module M00621.

## Cobalamin biosynthesis, aerobic, uroporphyrinogen III => precorrin 2 => cobyrinate a,c-diamide (module M00925, partly present)
1. Uroporphyrinogen III <=> Precorrin 2. Reaction R03194 (Nos7524_4159, Nos7524_4367), as in step 1 of module M00924.
2. Precorrin 2 <=> Precorrin 3A. S-Adenosyl-L-methionine + Precorrin 2 <=> S-Adenosyl-L-homocysteine + Precorrin 3A + H+ (R03948, EC 2.1.1.130). Catalysed by precorrin-2/cobalt-factor-2 C20-methyltransferase: Nos7524_1865.
3. Precorrin 3A <=> Precorrin 3B. Reaction R05217. No gene is listed for this step.
4. Precorrin 3B <=> Precorrin 4. S-Adenosyl-L-methionine + Precorrin 3B <=> S-Adenosyl-L-homocysteine + Precorrin 4 (R05180, EC 2.1.1.131). Catalysed by cobalt-precorrin 5A hydrolase / cobalt-factor III methyltransferase / precorrin-3B C17-methyltransferase: Nos7524_1869.
5. Precorrin 4 <=> Precorrin 5. S-Adenosyl-L-methionine + Precorrin 4 <=> S-Adenosyl-L-homocysteine + Precorrin 5 (R05181, EC 2.1.1.133). Catalysed by precorrin-4/cobalt-precorrin-4 C11-methyltransferase: Nos7524_1813.
6. Precorrin 5 <=> Precorrin 6X. Reaction R05219. No gene is listed for this step.
7. Precorrin 6X <=> Precorrin 6Y. Precorrin 6Y + NADP+ <=> Precorrin 6X + NADPH + H+ (R05150, EC 1.3.1.54). Catalysed by precorrin-6A/cobalt-precorrin-6A reductase: Nos7524_1859.
8. Precorrin 6Y <=> Precorrin 8X. 2 S-Adenosyl-L-methionine + Precorrin 6Y <=> 2 S-Adenosyl-L-homocysteine + Precorrin 8X + CO2 (R05149, EC 2.1.1.132). Catalysed by precorrin-6B C5,15-methyltransferase / cobalt-precorrin-6B C5,C15-methyltransferase: Nos7524_1862.
9. Precorrin 8X <=> Hydrogenobyrinate (R05177, EC 5.4.99.61). Catalysed by precorrin-8X/cobalt-precorrin-8 methylmutase: Nos7524_1795, Nos7524_2281.
10. Hydrogenobyrinate <=> Hydrogenobyrinate a,c diamide. Hydrogenobyrinate + 2 L-Glutamine + 2 ATP + 2 H2O <=> Hydrogenobyrinate a,c diamide + 2 Orthophosphate + 2 L-Glutamate + 2 ADP (R05224, EC 6.3.5.9). Catalysed by cobyrinic acid a,c-diamide synthase: Nos7524_0673.
11. Hydrogenobyrinate a,c diamide <=> Cob(II)yrinate a,c diamide. Hydrogenobyrinate a,c diamide + Cobalt ion + ATP + H2O <=> Cob(II)yrinate a,c diamide + Orthophosphate + ADP + H+ (R05227, EC 6.6.1.2). Catalysed by cobaltochelatase CobN: Nos7524_0324, Nos7524_4475.

## Riboflavin biosynthesis, plants and bacteria, GTP => riboflavin/FMN/FAD (module M00125, partly present)
1. GTP <=> 2,5-Diamino-6-(5-phospho-D-ribosylamino)pyrimidin-4(3H)-one. GTP + 4 H2O <=> Formate + 2,5-Diamino-6-(5-phospho-D-ribosylamino)pyrimidin-4(3H)-one + 2 Orthophosphate (R00425, EC 3.5.4.25). Catalysed by 3,4-dihydroxy 2-butanone 4-phosphate synthase / GTP cyclohydrolase II: Nos7524_5223.
2. 2,5-Diamino-6-(5-phospho-D-ribosylamino)pyrimidin-4(3H)-one <=> 5-Amino-6-(5'-phosphoribosylamino)uracil. 2,5-Diamino-6-(5-phospho-D-ribosylamino)pyrimidin-4(3H)-one + H2O <=> 5-Amino-6-(5'-phosphoribosylamino)uracil + Ammonia (R03459, EC 3.5.4.26). Catalysed by diaminohydroxyphosphoribosylaminopyrimidine deaminase / 5-amino-6-(5-phosphoribosylamino)uracil reductase: Nos7524_1376.
3. 5-Amino-6-(5'-phosphoribosylamino)uracil <=> 5-Amino-6-(5'-phospho-D-ribitylamino)uracil. 5-Amino-6-(5'-phospho-D-ribitylamino)uracil + NADP+ <=> 5-Amino-6-(5'-phosphoribosylamino)uracil + NADPH + H+ (R03458, EC 1.1.1.193). Catalysed by diaminohydroxyphosphoribosylaminopyrimidine deaminase / 5-amino-6-(5-phosphoribosylamino)uracil reductase: Nos7524_1376.
4. 5-Amino-6-(5'-phospho-D-ribitylamino)uracil <=> 5-Amino-6-(1-D-ribitylamino)uracil. Reaction R07280. No gene is listed for this step.
5. New starting compound: D-Ribulose 5-phosphate <=> L-3,4-Dihydroxybutan-2-one 4-phosphate. D-Ribulose 5-phosphate <=> L-3,4-Dihydroxybutan-2-one 4-phosphate + Formate (R07281, EC 4.1.99.12). Catalysed by 3,4-dihydroxy 2-butanone 4-phosphate synthase / GTP cyclohydrolase II: Nos7524_5223.
